# Alanine, aspartate and glutamate metabolism - Enterococcus faecium DO
KEGG pathway efu00250
Organism: Enterococcus faecium DO (Prokaryotes > Bacteria > Bacilli > Enterococcus)
The steps and any description are KEGG's general ones. This genome's genes are matched to them by orthology.
Class: Metabolism > Amino acid metabolism

Reactions
L-Glutamate => 4-Aminobutanoate. L-Glutamate <=> 4-Aminobutanoate + CO2 (R00261, EC 4.1.1.15). Catalysed by glutamate decarboxylase: gadB (HMPREF0351_10261).
L-Glutamate <=> Ammonia + 2-Oxoglutarate. L-Glutamate + NADP+ + H2O <=> 2-Oxoglutarate + Ammonia + NADPH + H+ (R00248, EC 1.4.1.4). Catalysed by glutamate dehydrogenase (NADP+): gdhA (HMPREF0351_11739).
L-Glutamate => L-Glutamine. ATP + L-Glutamate + Ammonia <=> ADP + Orthophosphate + L-Glutamine (R00253, EC 6.3.1.2). Catalysed by glutamine synthetase: glnA (HMPREF0351_10718).
L-Glutamine => Ammonia + L-Glutamate. L-Glutamine + H2O <=> L-Glutamate + Ammonia (R00256, EC 3.5.1.2, 6.3.5.5). Catalysed by glutaminase: glsA (HMPREF0351_11470); carbamoyl-phosphate synthase large subunit: carB (HMPREF0351_11353); carbamoyl-phosphate synthase small subunit: carA (HMPREF0351_11352); phosphoribosylformylglycinamidine synthase subunit PurQ / glutaminase: purQ (HMPREF0351_11208).
L-Glutamine => Carbamoyl phosphate. 2 ATP + L-Glutamine + HCO3- + H2O <=> 2 ADP + Orthophosphate + L-Glutamate + Carbamoyl phosphate (R00575, EC 6.3.5.5). Catalysed by carbamoyl-phosphate synthase large subunit: carB; carbamoyl-phosphate synthase small subunit: carA.
L-Glutamine => D-Glucosamine 6-phosphate. L-Glutamine + D-Fructose 6-phosphate <=> L-Glutamate + D-Glucosamine 6-phosphate (R00768, EC 2.6.1.16). Catalysed by glutamine---fructose-6-phosphate transaminase (isomerizing): glmS (HMPREF0351_11624).
L-Glutamine => 5-Phosphoribosylamine. 5-Phosphoribosylamine + Diphosphate + L-Glutamate <=> L-Glutamine + 5-Phospho-alpha-D-ribose 1-diphosphate + H2O (R01072, EC 2.4.2.14). Catalysed by amidophosphoribosyltransferase: purF (HMPREF0351_11210).
L-Alanine <=> Pyruvate. L-Alanine + 2-Oxoglutarate <=> Pyruvate + L-Glutamate (R00258, EC 2.6.1.2). Catalysed by alanine-synthesizing transaminase: aspC2 (HMPREF0351_11177).
L-Asparagine => L-Aspartate. L-Asparagine + H2O <=> L-Aspartate + Ammonia (R00485, EC 3.5.1.1). Catalysed by L-asparaginase: ansA (HMPREF0351_12194).
L-Aspartate <=> D-Aspartate (R00491, EC 5.1.1.13). Catalysed by aspartate racemase: racX (HMPREF0351_11642).
L-Aspartate <=> L-Asparagine. ATP + L-Aspartate + L-Glutamine + H2O <=> AMP + Diphosphate + L-Asparagine + L-Glutamate (R00578, EC 6.3.5.4). Catalysed by asparagine synthase (glutamine-hydrolysing): asnB (HMPREF0351_11718).
L-Asparagine => 2-Oxosuccinamate. L-Asparagine + 2-Oxo acid <=> 2-Oxosuccinamate + L-Amino acid (R01346, EC 2.6.1.14). Catalysed by asparagine---oxo-acid transaminase: aspB (HMPREF0351_11895).
L-Aspartate => N6-(1,2-Dicarboxyethyl)-AMP. GTP + IMP + L-Aspartate <=> GDP + Orthophosphate + N6-(1,2-Dicarboxyethyl)-AMP (R01135, EC 6.3.4.4). Catalysed by adenylosuccinate synthase: purA (HMPREF0351_10013).
N6-(1,2-Dicarboxyethyl)-AMP => Fumarate. N6-(1,2-Dicarboxyethyl)-AMP <=> Fumarate + AMP (R01083, EC 4.3.2.2). Catalysed by adenylosuccinate lyase: purB (HMPREF0351_11204).
L-Aspartate => N-Carbamoyl-L-aspartate. Carbamoyl phosphate + L-Aspartate <=> Orthophosphate + N-Carbamoyl-L-aspartate (R01397, EC 2.1.3.2). Catalysed by aspartate carbamoyltransferase catalytic subunit: pyrB (HMPREF0351_11350).

Compounds on the reference map, across all species
Ammonia; Pyruvate; L-Glutamate; 2-Oxoglutarate; Oxaloacetate; L-Alanine; Succinate; L-Aspartate; L-Glutamine; Fumarate; L-Asparagine; Citrate; Carbamoyl phosphate; Succinate semialdehyde; 4-Aminobutanoate; D-Glucosamine 6-phosphate; D-Aspartate; N-Carbamoyl-L-aspartate; 2-Oxoglutaramate; N-Acetyl-L-aspartate; 2-Oxosuccinamate; 5-Phosphoribosylamine; N-(L-Arginino)succinate; N6-(1,2-Dicarboxyethyl)-AMP; (S)-1-Pyrroline-5-carboxylate; N-Acetylaspartylglutamate; beta-Citryl-L-glutamate; N-Acetylaspartylglutamylglutamate

Related pathways
Glycolysis / Gluconeogenesis; Citrate cycle (TCA cycle); Arginine biosynthesis; Purine metabolism; Pyrimidine metabolism; Glycine, serine and threonine metabolism; Monobactam biosynthesis; Lysine biosynthesis; Arginine and proline metabolism; beta-Alanine metabolism; Cyanoamino acid metabolism; D-Amino acid metabolism; Glutathione metabolism; Amino sugar and nucleotide sugar metabolism; Pyruvate metabolism; Glyoxylate and dicarboxylate metabolism; Butanoate metabolism; C5-Branched dibasic acid metabolism; Nicotinate and nicotinamide metabolism; Pantothenate and CoA biosynthesis; Nitrogen metabolism
